Cardiolipin Biosynthesis CL(i-12:0/i-21:0/i-22:0/23:0) (SMP0484857)

Organism: Homo sapiens
Category: Metabolite Pathway / Metabolic

Description:
Cardiolipin (CL) is an important component of the inner mitochondrial membrane where it constitutes about 20% of the total lipid composition. It is essential for the optimal function of numerous enzymes that are involved in mitochondrial energy metabolism (Wikipedia). Cardiolipin biosynthesis occurs mainly in the mitochondria, but there also exists an alternative synthesis route for CDP-diacylglycerol that takes place in the endoplasmic reticulum. This second route may supplement this pathway. All membrane-localized enzymes are coloured dark green in the image. First, dihydroxyacetone phosphate (or glycerone phosphate) from glycolysis is used by the cytosolic enzyme glycerol-3-phosphate dehydrogenase [NAD(+)] to synthesize sn-glycerol 3-phosphate. Second, the mitochondrial outer membrane enzyme glycerol-3-phosphate acyltransferase esterifies an acyl-group to the sn-1 position of sn-glycerol 3-phosphate to form 1-acyl-sn-glycerol 3-phosphate (lysophosphatidic acid or LPA). Third, the enzyme 1-acyl-sn-glycerol-3-phosphate acyltransferase converts LPA into phosphatidic acid (PA or 1,2-diacyl-sn-glycerol 3-phosphate) by esterifying an acyl-group to the sn-2 position of the glycerol backbone. PA is then transferred to the inner mitochondrial membrane to continue cardiolipin synthesis. Fourth, magnesium-dependent phosphatidate cytidylyltransferase catalyzes the conversion of PA into CDP-diacylglycerol. Fifth, CDP-diacylglycerol--glycerol-3-phosphate 3-phosphatidyltransferase synthesizes phosphatidylglycerophosphate (PGP). Sixth, phosphatidylglycerophosphatase and protein-tyrosine phosphatase dephosphorylates PGP to form phosphatidylglycerol (PG). Last, cardiolipin synthase catalyzes the synthesis of cardiolipin by transferring a phosphatidyl group from a second CDP-diacylglycerol to PG. It requires a divalent metal cation cofactor.

Reactions among these elements:
1. Dihydroxyacetone phosphate + NADH => Glycerol 3-phosphate + NAD; catalysed by Glycerol-3-phosphate dehydrogenase [NAD(+)], cytoplasmic (GPD1)
2. Isododecanoyl-CoA + Glycerol 3-phosphate => Coenzyme A + LysoPA(i-12:0/0:0); catalysed by Glycerol-3-phosphate acyltransferase (GPAM)
3. LysoPA(i-12:0/0:0) + Isoheneicosanoyl-CoA => PA(i-12:0/i-21:0) + Coenzyme A; catalysed by 1-Acyl-sn-glycerol-3-phosphate acyltransferase epsilon (AGPAT5)
4. Cytidine triphosphate + PA(i-12:0/i-21:0) => Pyrophosphate + CDP-DG(i-12:0/i-21:0); catalysed by Phosphatidate cytidylyltransferase 2 (CDS2)
5. CDP-DG(i-12:0/i-21:0) + Glycerol 3-phosphate => PGP(i-12:0/i-21:0) + Cytidine monophosphate; catalysed by CDP-diacylglycerol--glycerol-3-phosphate 3-phosphatidyltransferase, mitochondrial (PGS1)

Proteins:
Glycerol-3-phosphate dehydrogenase [NAD(+)], cytoplasmic (GPD1, P21695); 1-Acyl-sn-glycerol-3-phosphate acyltransferase epsilon (AGPAT5, Q9NUQ2); Phosphatidate cytidylyltransferase 2 (CDS2, O95674); CDP-diacylglycerol--glycerol-3-phosphate 3-phosphatidyltransferase, mitochondrial (PGS1, Q32NB8); Phosphatidylglycerophosphatase and protein-tyrosine phosphatase 1 (PTPMT1, Q8WUK0); Cardiolipin synthase (CRLS1, Q9UJA2); Glycerol-3-phosphate acyltransferase

Genes in the diagram:
GPAM

Metabolites:
CDP-DG(i-12:0/i-21:0); Coenzyme A; Cytidine monophosphate; Cytidine triphosphate; Dihydroxyacetone phosphate; Glycerol 3-phosphate; Hydrogen Ion; Isododecanoyl-CoA; Isoheneicosanoyl-CoA; LysoPA(i-12:0/0:0); NAD; NADH; PA(i-12:0/i-21:0); PG(16:0/16:0); PGP(i-12:0/i-21:0); Phosphate; Pyrophosphate; Water

References:
PMID 16678169, PMID 21173190, PMID 22409430, PMID 16460752, PMID 18238778, PMID 24549054, PMID 7772607, PMID 14702039, PMID 17974005